4-aminophenol degradation in Serinicoccus marinus
Subsystem of Serinicoccus-marinus (paromita98/RECONSTRUCTION-OF-GENOME-SCALE-METABOLIC-MODEL), a genome-scale metabolic model of Serinicoccus marinus. It holds 3 reactions and 4 genes.

1. 3-oxoadipate:NAD+ oxidoreductase, EC 1.3.1.32
   H+ + NADH + Maleylacetate → NAD + 3-Oxoadipate  (cytosol)
   Genes: NZ_CP043808_1_1169361_1170830 or NZ_CP043808_1_118565_117198 or NZ_CP043808_1_1233613_1234986 or NZ_CP043808_1_1243233_1244681

2. 3-oxoadipate:NADP+ oxidoreductase, EC 1.3.1.32
   H+ + NADPH + Maleylacetate → NADP + 3-Oxoadipate  (cytosol)
   Genes: NZ_CP043808_1_1169361_1170830 or NZ_CP043808_1_118565_117198 or NZ_CP043808_1_1233613_1234986 or NZ_CP043808_1_1243233_1244681

3. maleylacetate reductase, EC 1.3.1.32
   H+ + NADH + 5-Methylmaleylacetate → NAD + 2-Methyl-3-oxoadipate  (cytosol)
   Genes: NZ_CP043808_1_1169361_1170830 or NZ_CP043808_1_118565_117198 or NZ_CP043808_1_1233613_1234986 or NZ_CP043808_1_1243233_1244681

Genes: NZ_CP043808_1_1169361_1170830, NZ_CP043808_1_118565_117198, NZ_CP043808_1_1233613_1234986, NZ_CP043808_1_1243233_1244681